Results_151006_Aerobic_0.25_iMM904_NADcorrected_1127_FTHFLm_g_m_n_c (tlawrence3/Tasmanian-Devil): Transport, Endoplasmic Reticular
Organism: Saccharomyces cerevisiae S288C
8 reactions.
The model file names no subsystems; reactions are grouped by the subsystem or pathway that their identifiers have in BiGG, VMH, KEGG or MetaCyc, so a group may be only a fragment of its pathway.

1. 6 phospho D glucono 1 5 lactone endoplasmic reticular transport via diffusion
   6 phospho D glucono 1 5 lactone [cytosol] <=> 6 phospho D glucono 1 5 lactone [endoplasmic reticulum]

2. Dolichol phosphate endoplasmic reticular transport via proton symport
   Dolichol_phosphate [cytosol] <=> Dolichol_phosphate [endoplasmic reticulum]

3. Ergosterol endoplasmic reticular transport
   Ergosterol [endoplasmic reticulum] <=> Ergosterol [cytosol]

4. Ergosta 5 6 22 24  28  tetraen 3beta ol endoplamic reticular transport
   Ergosta 5 7 22 24 28 tetraen 3beta ol [cytosol] <=> Ergosta 5 7 22 24 28 tetraen 3beta ol [endoplasmic reticulum]

5. Glucose 6 phosphate endoplasmic reticular transport via diffusion
   D Glucose 6 phosphate [cytosol] <=> D Glucose 6 phosphate [endoplasmic reticulum]

6. Mannan endoplasmic reticulum transport via diffusion
   Mannan [cytosol] <=> Mannan [endoplasmic reticulum]

7. Squalene 2 3 epoxide endoplamic reticular transport
   S Squalene 2 3 epoxide [endoplasmic reticulum] <=> S Squalene 2 3 epoxide [cytosol]

8. Squalene endoplamic reticular transport
   Squalene [cytosol] <=> Squalene [endoplasmic reticulum]